filtered-Reactions.tbl (DriesClose/Validation-PaRMMoSaHN): bile acid 7beta-dehydroxylation
Organism: an organism or community that the file does not name
6 reactions and 2 genes.

1. 3alpha-Hydroxy-5beta-cholanate:NAD+ oxidoreductase (rxn02890_c0), EC 1.1.1.52
   NAD + Lithocholate <=> H+ + NADH + 3-Oxo-5beta-cholanate  (cytosol)
   Genes: MAHDIM_05655

2. 3,7,12-trioxo-5beta-cholanate dehydrogenase (rxn21854_c0), EC 1.1.1.52
   NAD + Cholate <=> H+ + NADH + (5beta,7alpha,12alpha)-7,12-dihydroxy-3-oxocholan-24-oate  (cytosol)
   Genes: MAHDIM_05655

3. rxn43871_c0, EC 1.3.1.114
   H+ + NADH + 12-alpha-hydroxy-3 oxochol-4-enoate => NAD + (5beta,12alpha)-12-hydroxy-3-oxocholan-24-oate  (cytosol)
   Genes: MAHDIM_01915

4. 3alpha-hydroxycholanate dehydrogenase (NAD+) utilizing DCA (rxn45097_c0)
   NAD + Deoxycholate <=> H+ + NADH + (5beta,12alpha)-12-hydroxy-3-oxocholan-24-oate  (cytosol)
   Genes: MAHDIM_05655

5. 3-alpha hydroxysteroid dehydrogenase, NAD+ dependent (rxn90075_c0), EC 1.1.1.52
   NAD [cytosol] + Cholate [extracellular space] <=> H+ [cytosol] + NADH [cytosol] + (5beta,7alpha,12alpha)-7,12-dihydroxy-3-oxocholan-24-oate [extracellular space]
   Genes: MAHDIM_05655

6. 3-dehydro-bile acid Δ4,6-reductase (rxn90082_c0), EC 1.3.1.114
   H+ + NADH + 3-oxochol-4-en-24-oate-c0 => NAD + 3-Oxo-5beta-cholanate  (cytosol)
   Genes: MAHDIM_01915